Pentose and glucuronate interconversions in Homo sapiens
Subsystem of blankName (saracardoso/Metabolic_Models), a genome-scale metabolic model of Homo sapiens. It holds 15 reactions and 13 genes.

- D-xylose + H+ + NADPH <=> NADP+ + xylitol in the cytosol. MAR04592 (EC 1.1.1.21), encoded by AKR1B1 or AKR1B10.
- NAD+ + xylitol => H+ + L-xylulose + NADH in the cytosol. MAR04591 (EC 1.1.1.15), encoded by PECR or MECR. PMID 13373783. Closed in the default model.
- H+ + L-xylulose + NADPH => NADP+ + xylitol in the cytosol. MAR04590 (EC 1.1.1.10), encoded by DCXR. PMID 28341, 4397414, 6821187.
- NAD+ + xylitol => D-xylulose + H+ + NADH in the cytosol. MAR04593 (EC 1.1.1.9), encoded by SORD.
- H+ + L-xylulose + NADH <=> L-arabitol + NAD+ in the cytosol. MAR08342, no gene assigned.
- 3-dehydro-L-gulonate + H+ <=> CO2 + L-xylulose in the cytosol. MAR08353, no gene assigned.
- ADP + D-xylulose-5-phosphate + H+ => ATP + D-xylulose in the cytosol. MAR04595 (EC 2.7.1.17), encoded by XYLB. Closed in the default model.
- H+ + L-arabinose + NADPH => L-arabitol + NADP+ in the cytosol. MAR08341 (EC 1.1.1.21, 1.1.1.2), encoded by AKR7A2 or AKR1B1 or AKR1A1.
- glucuronate + H+ + NADPH <=> L-gulonate + NADP+ in the endoplasmic reticulum. MAR08344, encoded by AKR1A1.
- 3-dehydro-L-gulonate + H+ + NADH <=> L-gulonate + NAD+ in the cytosol. MAR08352, encoded by CRYL1.
- glucuronate + H+ + NADPH <=> L-gulonate + NADP+ in the cytosol. MAR06537 (EC 1.1.1.2), encoded by AKR1A1. PMID 1748675.
- ATP + D-ribulose => ADP + H+ + ribulose-5-phosphate in the cytosol. MAR08726, encoded by RBKS. Closed in the default model.
- H2O + UDP-glucuronate => D-glucuronate 1-phosphate + 2 H+ + UMP in the cytosol. MAR08727 (EC 2.4.1.117), encoded by ALG5.
- D-glucuronate 1-phosphate + H2O => glucuronate + Pi in the cytosol. MAR08728, no gene assigned.
- H2O + UDP-glucuronate => glucuronate + H+ + UDP in the cytosol. MAR08729 (EC 4.1.1.35), encoded by UXS1.